Cardiolipin Biosynthesis CL(13:0/13:0/16:0/a-17:0) (SMP0665623)

Organism: Rattus norvegicus
Category: Metabolite Pathway / Metabolic
Propagated by homology from SMP0225112

Summary:
Cardiolipin (CL) is an important component of the inner mitochondrial membrane where it constitutes about 20% of the total lipid composition. It is essential for the optimal function of numerous enzymes that are involved in mitochondrial energy metabolism (Wikipedia). Cardiolipin biosynthesis occurs mainly in the mitochondria, but there also exists an alternative synthesis route for CDP-diacylglycerol that takes place in the endoplasmic reticulum. This second route may supplement this pathway. All membrane-localized enzymes are coloured dark green in the image. First, dihydroxyacetone phosphate (or glycerone phosphate) from glycolysis is used by the cytosolic enzyme glycerol-3-phosphate dehydrogenase [NAD(+)] to synthesize sn-glycerol 3-phosphate. Second, the mitochondrial outer membrane enzyme glycerol-3-phosphate acyltransferase esterifies an acyl-group to the sn-1 position of sn-glycerol 3-phosphate to form 1-acyl-sn-glycerol 3-phosphate (lysophosphatidic acid or LPA). Third, the enzyme 1-acyl-sn-glycerol-3-phosphate acyltransferase converts LPA into phosphatidic acid (PA or 1,2-diacyl-sn-glycerol 3-phosphate) by esterifying an acyl-group to the sn-2 position of the glycerol backbone. PA is then transferred to the inner mitochondrial membrane to continue cardiolipin synthesis. Fourth, magnesium-dependent phosphatidate cytidylyltransferase catalyzes the conversion of PA into CDP-diacylglycerol. Fifth, CDP-diacylglycerol--glycerol-3-phosphate 3-phosphatidyltransferase synthesizes phosphatidylglycerophosphate (PGP). Sixth, phosphatidylglycerophosphatase and protein-tyrosine phosphatase dephosphorylates PGP to form phosphatidylglycerol (PG). Last, cardiolipin synthase catalyzes the synthesis of cardiolipin by transferring a phosphatidyl group from a second CDP-diacylglycerol to PG. It requires a divalent metal cation cofactor.

References:
PMID 15057822, PMID 22673903, PMID 15489334, PMID 15632090